# Sulfur cycle - Buchnera aphidicola TLW03 (Acyrthosiphon pisum)
KEGG pathway bup01320
Organism: Buchnera aphidicola TLW03 (Acyrthosiphon pisum) (Prokaryotes > Bacteria > Enterobacteria > Buchnera)
The steps and any description are KEGG's general ones. This genome's genes are matched to them by orthology.
Class: Pathway map

[Assimilatory sulfate reduction, sulfate => H2S (module M00176, complete in this genome)]
(1) Sulfate => Adenylyl sulfate. ATP + Sulfate <=> Diphosphate + Adenylyl sulfate (R00529, EC 2.7.7.4). Catalysed by sulfate adenylyltransferase subunit 1: CWQ_02255; sulfate adenylyltransferase subunit 2: CWQ_02260.
(2) Adenylyl sulfate => 3'-Phosphoadenylyl sulfate. ATP + Adenylyl sulfate <=> ADP + 3'-Phosphoadenylyl sulfate (R00509, EC 2.7.1.25). Catalysed by adenylylsulfate kinase: CWQ_02250.
(3) 3'-Phosphoadenylyl sulfate => Sulfite. Thioredoxin + 3'-Phosphoadenylyl sulfate <=> Thioredoxin disulfide + Sulfite + Adenosine 3',5'-bisphosphate (R02021, EC 1.8.4.8). Catalysed by phosphoadenosine phosphosulfate reductase: CWQ_02270.
(4) Sulfite => Hydrogen sulfide. Hydrogen sulfide + 3 NADP+ + 3 H2O <=> Sulfite + 3 NADPH + 3 H+ (R00858, EC 1.8.1.2). Catalysed by sulfite reductase (NADPH) flavoprotein alpha-component: CWQ_02280; sulfite reductase (NADPH) hemoprotein beta-component: CWQ_02275.

[Modules complete in this genome]
- Assimilatory sulfate reduction, sulfate => H2S (M00176)
